bin_022 (David-Lee86/min-com-choc): allantoin degradation to ureidoglycolate II (ammonia producing)
Organism: an organism or community that the file does not name
3 reactions and 3 genes.

1. (S)(+)-Allantoin amidohydrolase (ALLANTOINASE-RXN)
   (S)-(+)-allantoin + H2O → H+ + allantoate  (cytosol)

2. allantoate amidinohydrolase (decarboxylating) (ALLANTOATE-DEIMINASE-RXN)
   2 H+ + allantoate + H2O → (S)-ureidoglycine + ammonium + CO2  (cytosol)
   Genes: (bin_022_contig34_117393_117593_+) or (bin_022_contig34_118131_118631_+) or (bin_022_contig34_117602_118129_+)

3. Ureidoglycine aminohydrolase (URUR-RXN)
   (S)-ureidoglycine + H2O → (S)-ureidoglycolate + ammonium  (cytosol)

Genes: bin_022_contig34_117393_117593_+, bin_022_contig34_118131_118631_+, bin_022_contig34_117602_118129_+